Path2Models BMID000000140844: Reactions with no subsystem (part 2 of 4)
Organism: Owenweeksia hongkongensis (strain DSM 17368 / JCM 12287 / NRRL B-23963)
567 reactions and 399 genes.

138. MNXR38002_i, EC 3.1.13.5
   a tRNA precursor with a short 3' extension ⇌ an uncharged tRNA + a nucleoside monophosphate  (intracellular)

139. MNXR38000_i, EC 2.7.7.56
   ribonucleoside diphosphate + an uncharged tRNA ⇌ a tRNA precursor with a short 3' extension + phosphate  (intracellular)

140. MNXR37944_i, EC 3.1.13.1
   a tRNA precursor with a 5' extension and a long 3' trailer ⇌ a tRNA precursor with a 5' extension + a nucleoside monophosphate  (intracellular)
   Genes: MetaCyc_GHWV_420_MONOMER

141. MNXR36946_i, EC 3.6.1.19
   H2O + ribonucleoside triphosphate ⇌ H(+) + diphosphate(3-) + a nucleoside monophosphate  (intracellular)
   Genes: MetaCyc_GHWV_1381_MONOMER or MetaCyc_GHWV_2308_MONOMER or MetaCyc_GHWV_2554_MONOMER

142. 5'-ribonucleotide phosphohydrolase, EC 3.1.3.31, 3.1.3.5
   H2O + a nucleoside monophosphate ⇌ ribonucleoside + phosphate  (intracellular)
   Genes: MetaCyc_GHWV_2845_MONOMER

143. RXN0-7023
   RNase R degradation substrate RNA: + H2O ⇌ a nucleoside monophosphate + a diribonucleotide:  (intracellular)
   Genes: MetaCyc_GHWV_2276_MONOMER

144. MNXR36846_i, EC 3.1.11.2
   DNA ⇌ DNA + a nucleoside monophosphate  (intracellular)
   Genes: MetaCyc_GHWV_2669_MONOMER or MetaCyc_GHWV_3423_MONOMER

145. MNXR20176_i, EC 6.3.4.15
   a biotinylated [BCCP monomer] + diphosphate(3-) + AMP ⇌ a [biotin-carboxyl-carrier protein monomer] + ATP + biotin  (intracellular)
   Genes: MetaCyc_GHWV_1564_MONOMER

146. MNXR49040_i, EC 2.8.1.6
   H(+) + biotin + 2 5'-deoxyadenosine + 2 L-methionine zwitterion + an unsulfurated sulfur acceptor ⇌ dethiobiotin(1-) + 2 S-adenosyl-L-methionine + S-sulfanyl-[acceptor]  (intracellular)
   Genes: MetaCyc_GHWV_1367_MONOMER

147. MNXR49618_i
   an L-cysteine desulfurase + S-sulfanyl-[acceptor] ⇌ an [L-cysteine desulfurase]-S-sulfanyl-L-cysteine + a sulfur acceptor  (intracellular)
   Genes: MetaCyc_GHWV_1205_MONOMER

148. MNXR24160_i, EC 2.8.1.7
   L-cysteine zwitterion + an L-cysteine desulfurase ⇌ L-alanine zwitterion + an [L-cysteine desulfurase]-S-sulfanyl-L-cysteine  (intracellular)
   Genes: MetaCyc_GHWV_1205_MONOMER

149. MNXR22265_i
   AMP + an L-cysteine desulfurase + a thiocarboxy-adenylated-[ThiS-Protein] ⇌ an [L-cysteine desulfurase]-S-sulfanyl-L-cysteine + a carboxy-adenylated-[ThiS sulfur-carrier protein]  (intracellular)

150. MNXR24016_i
   a ThiI sulfur-carrier protein + AMP + a thiocarboxy-adenylated-[ThiS-Protein] ⇌ a [ThiI sulfur-carrier protein]-S-sulfanylcysteine + a carboxy-adenylated-[ThiS sulfur-carrier protein]  (intracellular)

151. MNXR49832_i, EC 2.8.1.7
   L-cysteine zwitterion + a [ThiI sulfur-carrier protein]-L-cysteine ⇌ a [ThiI sulfur-carrier protein]-S-sulfanylcysteine + L-alanine zwitterion  (intracellular)
   Genes: MetaCyc_GHWV_1205_MONOMER

152. MNXR62633_i, EC 2.8.1.7
   H(+) + L-cysteine zwitterion + a sulfur acceptor ⇌ L-alanine zwitterion + S-sulfanyl-[acceptor]  (intracellular)
   Genes: MetaCyc_GHWV_1205_MONOMER

153. MNXR24017_i, EC 2.7.7.73
   diphosphate(3-) + a carboxy-adenylated-[ThiS sulfur-carrier protein] ⇌ a ThiS sulfur-carrier protein + ATP  (intracellular)

154. MNXR24802_i, EC 2.8.1.10
   2-iminoacetate + 1-deoxy-D-xylulose 5-phosphate(2-) + a thiocarboxy-adenylated-[ThiS-Protein] ⇌ a ThiS sulfur-carrier protein + 2 H2O + (R,Z)- 2-(2-carboxy-4-methylthiazol-5(2H)-ylidene)ethyl phosphate  (intracellular)

155. MNXR62641_i, EC 2.5.1.3
   2 H(+) + 2-Methyl-4-amino-5-hydroxymethylpyrimidine diphosphate + (R,Z)- 2-(2-carboxy-4-methylthiazol-5(2H)-ylidene)ethyl phosphate ⇌ diphosphate(3-) + CO(2) + thiamine(1+) monophosphate(2-)  (intracellular)

156. MNXR24112_i, EC 1.2.4.1
   H(+) + pyruvate + a [pyruvate dehydrogenase E2 protein] N6-lipoyl-L-lysine ⇌ CO(2) + a [pyruvate dehydrogenase E2 protein] N6-S-acetyldihydrolipoyl-L-lysine  (intracellular)
   Genes: MetaCyc_GHWV_955_MONOMER or MetaCyc_GHWV_1124_MONOMER or MetaCyc_GHWV_1765_MONOMER or MetaCyc_GHWV_2055_MONOMER or MetaCyc_GHWV_2227_MONOMER or MetaCyc_GHWV_2922_MONOMER or MetaCyc_GHWV_2968_MONOMER

157. MNXR62612_i
   Thiamine diphosphate + a [pyruvate dehydrogenase E2 protein] N6-S-acetyldihydrolipoyl-L-lysine ⇌ a [pyruvate dehydrogenase E2 protein] N6-lipoyl-L-lysine + 2-Hydroxyethyl-ThPP  (intracellular)
   Genes: MetaCyc_GHWV_955_MONOMER or MetaCyc_GHWV_1124_MONOMER or MetaCyc_GHWV_1765_MONOMER or MetaCyc_GHWV_2055_MONOMER or MetaCyc_GHWV_2227_MONOMER or MetaCyc_GHWV_2922_MONOMER or MetaCyc_GHWV_2968_MONOMER

158. MNXR63219_i
   H(+) + a 2(R)-hydroperoxy fatty acid ⇌ CO(2) + H2O + fatty aldehyde  (intracellular)

159. MNXR64148_i, EC 1.2.1.-
   H2O + fatty aldehyde + NAD(+) ⇌ 2 H(+) + NADH(2-) + a straight chain 2,3,4-saturated fatty acid  (intracellular)

160. MNXR64149_i, EC 6.2.1.-
   diphosphate(3-) + AMP + a straight chain 2,3,4-saturated fatty acyl CoA ⇌ CoA + ATP + a straight chain 2,3,4-saturated fatty acid  (intracellular)
   Genes: MetaCyc_GHWV_225_MONOMER or MetaCyc_GHWV_334_MONOMER or MetaCyc_GHWV_2514_MONOMER

161. MNXR20704_i, EC 1.2.1.3
   H2O + octanal + NAD(+) ⇌ 2 H(+) + NADH(2-) + octanoate  (intracellular)

162. Secondary_alcohol:NAD+ oxidoreductase, EC 1.1.1.1, 1.1.1.-
   H(+) + NADH(2-) + ketone ⇌ a secondary alcohol + NAD(+)  (intracellular)
   Genes: MetaCyc_GHWV_979_MONOMER or MetaCyc_GHWV_2031_MONOMER

163. MNXR21100_i, EC 1.1.1.1
   H(+) + NADH(2-) + 3-methoxy-4-hydroxyphenylglycolaldehyde ⇌ 3-methoxy-4-hydroxyphenylglycol + NAD(+)  (intracellular)
   Genes: MetaCyc_GHWV_979_MONOMER or MetaCyc_GHWV_2031_MONOMER

164. RXN66-478
   phytol + NAD(+) ⇌ phytenal: C20H38O + NADH(2-) + H(+)  (intracellular)
   Genes: MetaCyc_GHWV_979_MONOMER or MetaCyc_GHWV_2031_MONOMER

165. 3-Methylbutanol:NAD(P) oxidoreductase, EC 1.1.1.1, 1.1.1.265
   H(+) + NADH(2-) + 3-methylbutanal ⇌ isoamylol + NAD(+)  (intracellular)
   Genes: MetaCyc_GHWV_979_MONOMER or MetaCyc_GHWV_2031_MONOMER

166. MNXR61443_i, EC 1.1.1.178
   H(+) + NADH(2-) + 2-methylacetoacetyl-CoA(4-) ⇌ 2-methyl-3-hydroxybutyryl-CoA + NAD(+)  (intracellular)
   Genes: MetaCyc_GHWV_1885_MONOMER

167. MNXR64201_i, EC 4.2.1.17
   H2O + 2-methylbut-2-enoyl-CoA ⇌ 2-methyl-3-hydroxybutyryl-CoA  (intracellular)
   Genes: MetaCyc_GHWV_2231_MONOMER or MetaCyc_GHWV_2258_MONOMER or MetaCyc_GHWV_2387_MONOMER

168. (S)-3-methyl-2-oxopentanoate:NAD+ 2-oxidoreductase (CoA-methylbutanoylating), EC 1.2.1.-, 1.2.1.25
   CoA + (S)-3-methyl-2-oxovalerate + NAD(+) ⇌ NADH(2-) + CO(2) + 2-methylbutanoyl-CoA  (intracellular)
   Genes: MetaCyc_GHWV_1796_MONOMER

169. MNXR37192_i, EC 2.3.1.168
   2-methylbutanoyl-CoA + an [apo BCAA dehydrogenase E2 protein] N6-dihydrolipoyl-L-lysine ⇌ [lipoamide acyltransferase] N6-S-[2-methylbutanoyl]dihydrolipoyl-L-lysine + CoA  (intracellular)

170. MNXR20554_i, EC 1.2.4.4
   (S)-3-methyl-2-oxovalerate + an [apo BCAA dehydrogenase E2 protein] N6-lipoyl-L-lysine ⇌ [lipoamide acyltransferase] N6-S-[2-methylbutanoyl]dihydrolipoyl-L-lysine + CO(2)  (intracellular)

171. MNXR55224_i, EC 2.5.1.74
   H(+) + 1,4-dihydroxy-2-naphthoate + all-trans-Octaprenyl diphosphate ⇌ diphosphate(3-) + CO(2) + 2-demethylmenaquinol-8  (intracellular)
   Genes: MetaCyc_GHWV_329_MONOMER

172. MNXR710_i, EC 2.1.1.163
   H(+) + S-adenosyl-L-homocysteine + menaquinol-8 ⇌ S-adenosyl-L-methionine + 2-demethylmenaquinol-8  (intracellular)
   Genes: MetaCyc_GHWV_1507_MONOMER

173. S-adenosyl-L-methionine:tRNA 5-methylaminomethyl-2-thiouridine methyltransferase, EC 2.1.1.61
   H(+) + S-adenosyl-L-homocysteine + tRNA containing 5-methylaminomethyl-2-thiouridylate ⇌ S-adenosyl-L-methionine + a tRNA containing 5-aminomethyl-2-thiouridine  (intracellular)
   Genes: MetaCyc_GHWV_136_MONOMER

174. MNXR63937_i
   S-adenosyl-L-homocysteine + a protein containing methylthiolated aspartate ⇌ S-adenosyl-L-methionine + protein polypeptide chain  (intracellular)
   Genes: MetaCyc_GHWV_1067_MONOMER

175. MNXR61742_i, EC 3.4.11.15, 3.4.11.20, 3.4.11.21, 3.4.11.3, 3.4.11.6, 3.4.18.1, 3.4.21.-, 3.4.21.1, 3.4.21.10, 3.4.21.100, 3.4.21.102, 3.4.21.103, 3.4.21.106, 3.4.21.107, 3.4.21.108, 3.4.21.109, 3.4.21.112, 3.4.21.117, 3.4.21.118, 3.4.21.12, 3.4.21.19, 3.4.21.2, 3.4.21.20, 3.4.21.25, 3.4.21.26, 3.4.21.3, 3.4.21.34, 3.4.21.35, 3.4.21.36, 3.4.21.37, 3.4.21.39, 3.4.21.4, 3.4.21.48, 3.4.21.49, 3.4.21.50, 3.4.21.53, 3.4.21.57, 3.4.21.59, 3.4.21.61, 3.4.21.62, 3.4.21.63, 3.4.21.64, 3.4.21.65, 3.4.21.66, 3.4.21.67, 3.4.21.70, 3.4.21.71, 3.4.21.76, 3.4.21.78, 3.4.21.79, 3.4.21.80, 3.4.21.81, 3.4.21.82, 3.4.21.90, 3.4.21.91, 3.4.21.92, 3.4.21.93, 3.4.21.94, 3.4.21.96, 3.4.21.97, 3.4.21.99, 3.4.22.1, 3.4.22.10, 3.4.22.15, 3.4.22.16, 3.4.22.2, 3.4.22.25, 3.4.22.27, 3.4.22.3, 3.4.22.30, 3.4.22.31, 3.4.22.32, 3.4.22.33, 3.4.22.34, 3.4.22.35, 3.4.22.37, 3.4.22.38, 3.4.22.39, 3.4.22.41, 3.4.22.42, 3.4.22.43, 3.4.22.44, 3.4.22.46, 3.4.22.47, 3.4.22.48, 3.4.22.50, 3.4.22.51, 3.4.22.52, 3.4.22.6, 3.4.22.67, 3.4.22.7, 3.4.22.8, 3.4.23.1, 3.4.23.12, 3.4.23.16, 3.4.23.18, 3.4.23.19, 3.4.23.2, 3.4.23.20, 3.4.23.21, 3.4.23.22, 3.4.23.23, 3.4.23.24, 3.4.23.25, 3.4.23.26, 3.4.23.28, 3.4.23.29, 3.4.23.3, 3.4.23.30, 3.4.23.31, 3.4.23.32, 3.4.23.34, 3.4.23.40, 3.4.23.41, 3.4.23.42, 3.4.23.44, 3.4.23.47, 3.4.23.49, 3.4.23.5, 3.4.24.1, 3.4.24.11, 3.4.24.12, 3.4.24.15, 3.4.24.17, 3.4.24.18, 3.4.24.20, 3.4.24.21, 3.4.24.22, 3.4.24.23, 3.4.24.24, 3.4.24.25, 3.4.24.26, 3.4.24.27, 3.4.24.28, 3.4.24.29, 3.4.24.30, 3.4.24.31, 3.4.24.33, 3.4.24.34, 3.4.24.35, 3.4.24.36, 3.4.24.37, 3.4.24.38, 3.4.24.39, 3.4.24.40, 3.4.24.41, 3.4.24.42, 3.4.24.43, 3.4.24.44, 3.4.24.45, 3.4.24.46, 3.4.24.47, 3.4.24.48, 3.4.24.49, 3.4.24.50, 3.4.24.51, 3.4.24.52, 3.4.24.53, 3.4.24.54, 3.4.24.6, 3.4.24.60, 3.4.24.61, 3.4.24.62, 3.4.24.63, 3.4.24.65, 3.4.24.66, 3.4.24.67, 3.4.24.69, 3.4.24.72, 3.4.24.73, 3.4.24.74, 3.4.24.78, 3.4.24.81, 3.4.24.83, 3.4.24.85, 3.4.25.1, 5.3.4.1
   protein polypeptide chain ⇌ a peptide  (intracellular)
   Genes: MetaCyc_GHWV_584_MONOMER or MetaCyc_GHWV_1573_MONOMER or MetaCyc_GHWV_267_MONOMER or MetaCyc_GHWV_1607_MONOMER or MetaCyc_GHWV_2761_MONOMER or MetaCyc_GHWV_2958_MONOMER or MetaCyc_GHWV_399_MONOMER or MetaCyc_GHWV_2696_MONOMER or MetaCyc_GHWV_2717_MONOMER or MetaCyc_GHWV_2872_MONOMER or MetaCyc_GHWV_348_MONOMER or MetaCyc_GHWV_3530_MONOMER

176. MNXR61856_i, EC 3.4.19.1
   2 H(+) + an N-acylated amino acid + a peptide ⇌ an N-acylated peptide + H2O  (intracellular)
   Genes: MetaCyc_GHWV_556_MONOMER or MetaCyc_GHWV_2995_MONOMER or MetaCyc_GHWV_3013_MONOMER

177. MNXR61752_i, EC 3.4.14.1
   dipeptide ⇌ a peptide  (intracellular)
   Genes: MetaCyc_GHWV_556_MONOMER or MetaCyc_GHWV_2995_MONOMER or MetaCyc_GHWV_3013_MONOMER

178. MNXR61807_i, EC 3.4.24.-, 3.4.24.55, 3.4.24.76, 3.4.24.77
   H2O + protein polypeptide chain ⇌ a peptide  (intracellular)
   Genes: MetaCyc_GHWV_267_MONOMER or MetaCyc_GHWV_1607_MONOMER or MetaCyc_GHWV_2761_MONOMER or MetaCyc_GHWV_2958_MONOMER

179. MNXR61739_i, EC 3.4.11.1, 3.4.11.14, 3.4.11.16, 3.4.11.9, 3.4.16.5, 3.4.17.1, 3.4.17.18, 3.4.17.19
   H2O + a peptide ⇌ an L-amino acid + a peptide  (intracellular)
   Genes: MetaCyc_GHWV_2659_MONOMER or MetaCyc_GHWV_435_MONOMER or MetaCyc_GHWV_1142_MONOMER or MetaCyc_GHWV_2195_MONOMER or MetaCyc_GHWV_2225_MONOMER or MetaCyc_GHWV_2546_MONOMER

180. MNXR36924_i, EC 3.4.13.21
   an L-amino acid + L-aspartate(1-) ⇌ a dipetide with aspartate at N-terminal + H2O  (intracellular)
   Genes: MetaCyc_GHWV_3111_MONOMER

181. MNXR61741_i, EC 3.4.11.-, 3.4.11.13, 3.4.11.22, 3.4.11.23
   H2O + protein polypeptide chain ⇌ an L-amino acid + a peptide  (intracellular)
   Genes: MetaCyc_GHWV_435_MONOMER or MetaCyc_GHWV_1142_MONOMER or MetaCyc_GHWV_2225_MONOMER or MetaCyc_GHWV_2546_MONOMER

182. L-Ornithine:2-oxo-acid aminotransferase, EC 2.6.1.13
   L-ornithinium(1+) + a 2-oxocarboxylate ⇌ L-glutamic 5-semialdehyde zwitterion + an L-amino acid  (intracellular)
   Genes: MetaCyc_GHWV_410_MONOMER or MetaCyc_GHWV_3019_MONOMER or MetaCyc_GHWV_3500_MONOMER

183. amino-acid racemase, EC 5.1.1.10
   an L-amino acid ⇌ a D-amino acid  (intracellular)
   Genes: MetaCyc_GHWV_2299_MONOMER

184. MNXR61783_i, EC 3.4.21.83, 3.4.24.16, 3.4.24.70
   oligopeptide ⇌ a peptide  (intracellular)
   Genes: MetaCyc_GHWV_267_MONOMER or MetaCyc_GHWV_1607_MONOMER or MetaCyc_GHWV_1791_MONOMER or MetaCyc_GHWV_2761_MONOMER or MetaCyc_GHWV_2958_MONOMER

185. MNXR61786_i, EC 3.4.21.89
   H2O + a peptide with a leader sequence ⇌ a leader sequence + a peptide  (intracellular)
   Genes: MetaCyc_GHWV_368_MONOMER

186. MNXR62445_i, EC 3.4.24.79
   a peptide ⇌ an insulin-like growth factor-binding protein 5  (intracellular)
   Genes: MetaCyc_GHWV_356_MONOMER

187. MNXR62444_i, EC 3.4.24.79
   a peptide ⇌ an insulin-like growth factor-binding protein 4  (intracellular)
   Genes: MetaCyc_GHWV_356_MONOMER

188. MNXR61744_i, EC 3.4.11.18
   H2O + a protein with N-terminal methionine ⇌ L-methionine zwitterion + a peptide  (intracellular)
   Genes: MetaCyc_GHWV_3124_MONOMER

189. MNXR61474_i, EC 1.8.4.12
   thioredoxin + a protein-L-methionine-(R)-S-oxide ⇌ thioredoxin disulfide + H2O + L-methionine zwitterion  (intracellular)
   Genes: MetaCyc_GHWV_381_MONOMER

190. L-methionine:thioredoxin-disulfide S-oxidoreductase [L-methionine (R)-S-oxide-forming], EC 1.8.4.14
   thioredoxin + L-methionine (R)-S-oxide zwitterion ⇌ thioredoxin disulfide + H2O + L-methionine zwitterion  (intracellular)
   Genes: MetaCyc_GHWV_381_MONOMER

191. MNXR24120_i, EC 2.4.99.17
   2 H(+) + an epoxyqueuosine34 in tRNA + adenine + L-methionine zwitterion ⇌ a 7-aminomethyl-7-deazaguanosine34 in tRNA + S-adenosyl-L-methionine  (intracellular)
   Genes: MetaCyc_GHWV_156_MONOMER or MetaCyc_GHWV_1964_MONOMER

192. MNXR63854_i, EC 2.4.2.29
   7-ammoniomethyl-7-deazaguanine + a guanine34 in tRNA ⇌ a 7-aminomethyl-7-deazaguanosine34 in tRNA + guanine  (intracellular)
   Genes: MetaCyc_GHWV_1749_MONOMER

193. MNXR21572_i, EC 2.1.1.170
   N7-methylguanine527 in 16S rRNA + S-adenosyl-L-homocysteine ⇌ guanine527 in 16S rRNA + S-adenosyl-L-methionine  (intracellular)
   Genes: MetaCyc_GHWV_1747_MONOMER

194. L-methionine:thioredoxin-disulfide S-oxidoreductase, EC 1.8.4.11, 1.8.4.13
   thioredoxin + L-methionine (S)-S-oxide zwitterion ⇌ thioredoxin disulfide + H2O + L-methionine zwitterion  (intracellular)
   Genes: MetaCyc_GHWV_2430_MONOMER

195. MNXR63926_i, EC 1.11.1.15
   thioredoxin + alkyl hydroperoxide ⇌ thioredoxin disulfide + H2O + a primary alcohol  (intracellular)
   Genes: MetaCyc_GHWV_242_MONOMER or MetaCyc_GHWV_323_MONOMER or MetaCyc_GHWV_632_MONOMER or MetaCyc_GHWV_1145_MONOMER or MetaCyc_GHWV_1174_MONOMER or MetaCyc_GHWV_1804_MONOMER or MetaCyc_GHWV_2141_MONOMER or MetaCyc_GHWV_2143_MONOMER or MetaCyc_GHWV_2479_MONOMER or MetaCyc_GHWV_3507_MONOMER

196. MNXR61450_i, EC 1.11.1.15
   [protein]-disulfide + H2O + a primary alcohol ⇌ alkyl hydroperoxide + 2 peptidyl-cysteine  (intracellular)
   Genes: MetaCyc_GHWV_242_MONOMER or MetaCyc_GHWV_323_MONOMER or MetaCyc_GHWV_632_MONOMER or MetaCyc_GHWV_1145_MONOMER or MetaCyc_GHWV_1174_MONOMER or MetaCyc_GHWV_1804_MONOMER or MetaCyc_GHWV_2141_MONOMER or MetaCyc_GHWV_2143_MONOMER or MetaCyc_GHWV_2479_MONOMER or MetaCyc_GHWV_3507_MONOMER

197. MNXR61487_i, EC 2.1.1.63
   a DNA containing 6-O-methylguanine + peptidyl-cysteine ⇌ DNA (without 6-O-methylguanine) + a protein-S-methyl-L-cysteine  (intracellular)
   Genes: MetaCyc_GHWV_2173_MONOMER

198. phosphate-monoester phosphohydrolase, EC 3.1.3.1, 3.1.3.2
   a primary alcohol + phosphate ⇌ phosphate monoester (0) + H2O  (intracellular)
   Genes: MetaCyc_GHWV_2572_MONOMER or MetaCyc_GHWV_3393_MONOMER

199. MNXR64198_i
   thioredoxin ⇌ thioredoxin disulfide + 2 e(-)  (intracellular)

200. 2'-Deoxyribonucleoside diphosphate:oxidized-thioredoxin 2'-oxidoreductase, EC 1.17.4.1
   thioredoxin + ribonucleoside diphosphate ⇌ thioredoxin disulfide + H2O + 2'-deoxyribonucleoside diphosphate  (intracellular)
   Genes: MetaCyc_GHWV_460_MONOMER or MetaCyc_GHWV_2705_MONOMER or MetaCyc_GHWV_2706_MONOMER

201. 2'-Deoxyribonucleoside triphosphate:oxydized-thioredoxin 2'-oxidoreductase, EC 1.17.4.2
   thioredoxin + ribonucleoside triphosphate ⇌ thioredoxin disulfide + H2O + 2'-deoxyribonucleoside triphosphate  (intracellular)
   Genes: MetaCyc_GHWV_2705_MONOMER

202. MNXR61806_i, EC 3.4.24.32, 3.5.1.28
   H2O + peptidoglycan ⇌ N-acetylmuramate + a peptide  (intracellular)
   Genes: MetaCyc_GHWV_210_MONOMER or MetaCyc_GHWV_2312_MONOMER

203. L-Leucyl-tRNA:protein leucyltransferase, EC 2.3.2.6
   Leu-tRNA(Leu) + protein polypeptide chain ⇌ L-leucyl-protein + polynucleotide  (intracellular)
   Genes: MetaCyc_GHWV_2895_MONOMER

204. MNXR61873_i, EC 3.1.1.29
   H2O + N-substituted aminoacyl-tRNA ⇌ an N-substituted amino acid + polynucleotide  (intracellular)
   Genes: MetaCyc_GHWV_2691_MONOMER

205. MNXR63935_i, EC 2.5.1.75
   Dimethylallyl diphosphate + polynucleotide ⇌ diphosphate(3-) + a tRNA containing N6-dimethylallyladenosine  (intracellular)
   Genes: MetaCyc_GHWV_3511_MONOMER

206. MNXR55148_i
   H(+) + ATP + coenzyme gamma-F420-2(4-) ⇌ H(+) + diphosphate(3-) + coenzyme F390 (adenosine)  (intracellular)
   Genes: MetaCyc_GHWV_1231_MONOMER

207. diphosphate phosphohydrolase, EC 3.6.1.1
   H(+) + 2 phosphate ⇌ diphosphate(3-) + H2O  (intracellular)
   Genes: MetaCyc_GHWV_237_MONOMER

208. Acid:protein ligase (AMP-forming), EC 6.2.1.19
   ATP + fatty acid anion + protein polypeptide chain ⇌ diphosphate(3-) + AMP + an acyl-protein thioester  (intracellular)
   Genes: MetaCyc_GHWV_1981_MONOMER

209. MNXR55353_i, EC 6.2.1.3
   diphosphate(3-) + (Z)-15-tetracosenoyl-CoA + AMP ⇌ CoA + ATP + nervonate  (intracellular)
   Genes: MetaCyc_GHWV_225_MONOMER or MetaCyc_GHWV_334_MONOMER or MetaCyc_GHWV_2514_MONOMER

210. RXN66-484
   pristanate + CoA + ATP ⇌ pristanoyl-CoA + diphosphate(3-) + AMP  (intracellular)
   Genes: MetaCyc_GHWV_225_MONOMER or MetaCyc_GHWV_334_MONOMER or MetaCyc_GHWV_2514_MONOMER

211. RXN66-480
   phytenate: C20H37O2 + ATP + CoA ⇌ phytenoyl-CoA: C41H68N7O17P3S + AMP + diphosphate(3-)  (intracellular)
   Genes: MetaCyc_GHWV_225_MONOMER or MetaCyc_GHWV_334_MONOMER or MetaCyc_GHWV_2514_MONOMER

212. MNXR1994_i, EC 6.2.1.3
   caprate + CoA + ATP ⇌ diphosphate(3-) + AMP + decanoyl-CoA  (intracellular)
   Genes: MetaCyc_GHWV_225_MONOMER or MetaCyc_GHWV_334_MONOMER or MetaCyc_GHWV_2514_MONOMER

213. MNXR63112_i, EC 1.3.8.7
   an oxidized electron-transfer flavoprotein + decanoyl-CoA ⇌ a reduced electron-transfer flavoprotein + trans-dec-2-enoyl-CoA  (intracellular)
   Genes: MetaCyc_GHWV_1486_MONOMER or MetaCyc_GHWV_1617_MONOMER or MetaCyc_GHWV_1771_MONOMER or MetaCyc_GHWV_2243_MONOMER or MetaCyc_GHWV_2713_MONOMER

214. MNXR36760_i, EC 1.3.8.5
   an oxidized electron-transfer flavoprotein + 2-methylbutanoyl-CoA ⇌ a reduced electron-transfer flavoprotein + 2-methylbut-2-enoyl-CoA  (intracellular)

215. MNXR20180_i, EC 1.3.8.1
   crotonoyl-CoA(4-) + a reduced electron-transfer flavoprotein ⇌ an oxidized electron-transfer flavoprotein + butanoyl-CoA  (intracellular)

216. MNXR62459_i, EC 1.3.8.7
   an oxidized electron-transfer flavoprotein + a medium-chain 2,3,4-saturated fatty acyl CoA ⇌ a reduced electron-transfer flavoprotein + a medium-chain trans-2,3-dehydroacyl-CoA  (intracellular)
   Genes: MetaCyc_GHWV_1486_MONOMER or MetaCyc_GHWV_1617_MONOMER or MetaCyc_GHWV_1771_MONOMER or MetaCyc_GHWV_2243_MONOMER or MetaCyc_GHWV_2713_MONOMER

217. MNXR61857_i, EC 1.3.8.-
   an oxidized electron-transfer flavoprotein + a 2,3,4-saturated fatty acyl CoA ⇌ a reduced electron-transfer flavoprotein + a trans-2-enoyl-CoA  (intracellular)
   Genes: MetaCyc_GHWV_1486_MONOMER or MetaCyc_GHWV_1617_MONOMER or MetaCyc_GHWV_1771_MONOMER or MetaCyc_GHWV_2243_MONOMER or MetaCyc_GHWV_2713_MONOMER

218. MNXR20332_i, EC 5.3.3.8
   a cis-3-enoyl-CoA ⇌ a trans-2-enoyl-CoA  (intracellular)
   Genes: MetaCyc_GHWV_631_MONOMER

219. MNXR20333_i, EC 4.2.1.17, 4.2.1.74
   H2O + a trans-2-enoyl-CoA ⇌ a (3S)-3-hydroxyacyl-CoA  (intracellular)
   Genes: MetaCyc_GHWV_2231_MONOMER or MetaCyc_GHWV_2258_MONOMER or MetaCyc_GHWV_2387_MONOMER

220. MNXR20609_i, EC 5.1.2.3
   a (3R)-3-hydroxyacyl-CoA ⇌ a (3S)-3-hydroxyacyl-CoA  (intracellular)
   Genes: MetaCyc_GHWV_631_MONOMER

221. MNXR61444_i, EC 1.1.1.211, 1.1.1.35
   H(+) + NADH(2-) + 3-oxo-fatty acyl-CoA(4-) ⇌ a (3S)-3-hydroxyacyl-CoA + NAD(+)  (intracellular)
   Genes: MetaCyc_GHWV_631_MONOMER or MetaCyc_GHWV_1622_MONOMER or MetaCyc_GHWV_2256_MONOMER

222. MNXR22689_i, EC 1.1.1.1
   H(+) + NADH(2-) + 3-indoleglycolaldehyde ⇌ NAD(+) + indole-3-glycol  (intracellular)
   Genes: MetaCyc_GHWV_979_MONOMER or MetaCyc_GHWV_2031_MONOMER

223. MNXR22890_i, EC 1.1.1.1
   H(+) + NADH(2-) + isobutyraldehyde ⇌ isobutanol + NAD(+)  (intracellular)
   Genes: MetaCyc_GHWV_979_MONOMER or MetaCyc_GHWV_2031_MONOMER

224. MNXR22908_i, EC 1.1.1.1
   H(+) + NADH(2-) + 2-methylbutanal ⇌ 2-methylbutan-1-ol + NAD(+)  (intracellular)
   Genes: MetaCyc_GHWV_979_MONOMER or MetaCyc_GHWV_2031_MONOMER

225. MNXR26379_i, EC 1.17.1.4
   2 H(+) + NADH(2-) + urate ⇌ 9H-xanthine + H2O + NAD(+)  (intracellular)

226. MNXR21032_i, EC 1.1.1.1
   H(+) + NADH(2-) + (5-hydroxyindol-3-yl)acetaldehyde ⇌ NAD(+) + 5-hydroxytryptophol  (intracellular)
   Genes: MetaCyc_GHWV_979_MONOMER or MetaCyc_GHWV_2031_MONOMER

227. MNXR22917_i, EC 1.8.1.4
   H(+) + NADH(2-) + a [2-oxoglutarate dehydrogenase E2 protein] N6-lipoyl-L-lysine ⇌ a [2-oxoglutarate dehydrogenase E2 protein] N6-dihydrolipoyl-L-lysine + NAD(+)  (intracellular)
   Genes: MetaCyc_GHWV_2022_MONOMER

228. MNXR61625_i
   CoA + 2-oxoglutarate + NAD(+) ⇌ NADH(2-) + CO(2) + succinyl-CoA  (intracellular)
   Genes: MetaCyc_GHWV_2022_MONOMER

229. MNXR64196_i, EC 2.3.1.117
   H2O + (S)-2,3,4,5-tetrahydrodipicolinate(2-) + succinyl-CoA ⇌ CoA + L-2-succinylamino-6-oxoheptanedioate(3-)  (intracellular)
   Genes: MetaCyc_GHWV_1202_MONOMER

230. MNXR61630_i, EC 2.8.3.5
   3-oxo monocarboxylic acid + succinyl-CoA ⇌ 3-oxo-fatty acyl-CoA(4-) + succinate(2-)  (intracellular)
   Genes: MetaCyc_GHWV_2444_MONOMER or MetaCyc_GHWV_2446_MONOMER

231. MNXR61995_i, EC 2.3.1.16
   CoA + 3-oxo-fatty acyl-CoA(4-) ⇌ acetyl-CoA(4-) + a 2,3,4-saturated fatty acyl CoA  (intracellular)
   Genes: MetaCyc_GHWV_1621_MONOMER

232. MNXR63950_i, EC 2.3.1.16, 2.3.1.n11
   CoA + 3-oxo-5,6-dehydrosuberyl-CoA ⇌ acetyl-CoA(4-) + 2,3-dehydroadipyl-CoA  (intracellular)
   Genes: MetaCyc_GHWV_2248_MONOMER

233. MNXR63951_i, EC 4.2.1.17
   H2O + 2,3-dehydroadipyl-CoA ⇌ 3-hydroxyadipyl-CoA  (intracellular)
   Genes: MetaCyc_GHWV_2231_MONOMER or MetaCyc_GHWV_2258_MONOMER or MetaCyc_GHWV_2387_MONOMER

234. MNXR22346_i, EC 3.1.2.-
   H2O + 3-[(3aS,4S,5R,7aS)-5-hydroxy-7a-methyl-1-oxo-octahydro-1H-inden-4-yl]-3-oxopropanoyl-CoA ⇌ H(+) + 3-[(3aS,4S,5R,7aS)-5-hydroxy-7a-methyl-1-oxo-octahydro-1H-indene-4-carboxylate + acetyl-CoA(4-)  (intracellular)

235. MNXR61984_i, EC 2.3.3.10
   H2O + acetyl-CoA(4-) + acetoacetyl-CoA ⇌ H(+) + CoA + (3S)-3-hydroxy-3-methylglutaryl-CoA(5-)  (intracellular)

236. MNXR63875_i, EC 6.4.1.2
   a biotinylated [BCCP dimer] + malonyl-CoA ⇌ a carboxylated-biotinylated [BCCP dimer] + acetyl-CoA(4-)  (intracellular)

237. MNXR20175_i, EC 6.3.4.14
   H(+) + a carboxylated-biotinylated [BCCP dimer] + ADP + phosphate ⇌ ATP + bicarbonate + a biotinylated [BCCP dimer]  (intracellular)
   Genes: MetaCyc_GHWV_546_MONOMER or MetaCyc_GHWV_2188_MONOMER

238. MNXR6776_i, EC 4.1.1.31
   oxaloacetate + phosphate ⇌ bicarbonate + phosphoenolpyruvate  (intracellular)

239. MNXR61852_i, EC 6.4.1.2
   H(+) + ADP + phosphate + malonyl-CoA ⇌ acetyl-CoA(4-) + ATP + bicarbonate  (intracellular)
   Genes: MetaCyc_GHWV_365_MONOMER or MetaCyc_GHWV_546_MONOMER or MetaCyc_GHWV_1752_MONOMER or MetaCyc_GHWV_2125_MONOMER or MetaCyc_GHWV_2188_MONOMER or MetaCyc_GHWV_2189_MONOMER or MetaCyc_GHWV_2397_MONOMER

240. MNXR62080_i, EC 6.4.1.3
   H(+) + ADP + phosphate + (S)-methylmalonyl-CoA ⇌ ATP + bicarbonate + propanoyl-CoA  (intracellular)
   Genes: MetaCyc_GHWV_2397_MONOMER

241. R07641, EC 6.3.4.16, 6.3.5.5
   2 H(+) + carbamoyl phosphate(2-) + 2 ADP + phosphate ⇌ NH4(+) + 2 ATP + bicarbonate  (intracellular)
   Genes: MetaCyc_GHWV_1405_MONOMER or MetaCyc_GHWV_3086_MONOMER

242. MNXR20390_i, EC 2.1.2.10
   a [glycine-cleavage complex H protein] N6-aminomethyldihydrolipoyl-L-lysine + (6S)-5,6,7,8-tetrahydrofolate ⇌ a [glycine-cleavage complex H protein] N6-dihydrolipoyl-L-lysine + NH4(+) + (6R)-5,10-methylenetetrahydrofolate  (intracellular)
   Genes: MetaCyc_GHWV_1016_MONOMER

243. MNXR23378_i, EC 1.8.1.4
   H(+) + NADH(2-) + a [glycine-cleavage complex H protein] N6-lipoyl-L-lysine ⇌ a [glycine-cleavage complex H protein] N6-dihydrolipoyl-L-lysine + NAD(+)  (intracellular)
   Genes: MetaCyc_GHWV_219_MONOMER or MetaCyc_GHWV_1796_MONOMER

244. MNXR37719_i, EC 1.5.1.-
   5,6,7,8-tetrahydrobiopterin + NAD(+) ⇌ H(+) + NADH(2-) + 7,8-dihydrobiopterin  (intracellular)

245. MNXR37718_i, EC 4.2.1.96
   4a-hydroxytetrahydrobiopterin ⇌ H2O + 7,8-dihydrobiopterin  (intracellular)
   Genes: MetaCyc_GHWV_2352_MONOMER

246. MNXR23934_i, EC 1.3.1.9
   H(+) + NADH(2-) + a trans-octadec-2-enoyl-[acp] ⇌ a stearoyl-[acp] + NAD(+)  (intracellular)

247. MNXR63775_i, EC 3.1.2.14
   H2O + a stearoyl-[acp] ⇌ H(+) + stearate + holo-[acyl-carrier protein]  (intracellular)

248. MNXR38007_i, EC 2.3.1.51
   1-palmitoyl-sn-glycerol 3-phosphate + a palmitoyl-[acp] ⇌ dipalmitoyl phosphatidate + holo-[acyl-carrier protein]  (intracellular)

249. MNXR37881_i, EC 2.3.1.41
   CO(2) + a 3-oxo-octanoyl-[acp] + holo-[acyl-carrier protein] ⇌ a malonyl-[acp] + a hexanoyl-[acp]  (intracellular)

250. MNXR62017_i, EC 2.3.1.39
   H(+) + holo-[acyl-carrier protein] + malonyl-CoA ⇌ CoA + a malonyl-[acp]  (intracellular)
   Genes: MetaCyc_GHWV_1866_MONOMER

251. MNXR37315_i, EC 2.3.1.41
   a 3-oxo-cis-Δ7-tetradecenoyl-[acp] + CO(2) + holo-[acyl-carrier protein] ⇌ a cis-Δ5-dodecenoyl-[acp] + a malonyl-[acp]  (intracellular)

252. MNXR24132_i, EC 1.3.1.10
   H(+) + a trans-Δ3-cis-Δ5-dodecenoyl-[acp] + NADPH ⇌ a cis-Δ5-dodecenoyl-[acp] + NADP(+)  (intracellular)

253. MNXR62701_i
   H(+) + NADPH + selenodiglutathione(2-) ⇌ H(+) + NADP(+) + glutathione + glutathioselenol(1-)  (intracellular)

254. MNXR62703_i
   H(+) + NADPH + glutathioselenol(1-) ⇌ NADP(+) + glutathione + hydrogen selenide  (intracellular)

255. MNXR24790_i
   elemental sulfur + glutathione ⇌ S-sulfanylglutathionate(1-)  (intracellular)

256. MNXR37333_i
   2 H(+) + 2 S-sulfanylglutathionate(1-) ⇌ bisorganyltrisulfane + hydrogen sulfide  (intracellular)

257. MNXR37787_i
   H(+) + poly(sulfide) macromolecule ⇌ elemental sulfur + hydrogen sulfide  (intracellular)

258. MNXR63485_i, EC 1.97.1.3
   AH2 + poly(sulfide) macromolecule ⇌ poly(sulfide) macromolecule + hydrogen sulfide + an oxidized electron acceptor  (intracellular)
   Genes: MetaCyc_GHWV_1927_MONOMER

259. MNXR61977_i, EC 1.14.99.3
   2 H(+) + 3 AH2 + heme b + 3 dioxygen ⇌ Fe(2+) + 3 H2O + biliverdin(2-) + carbon monoxide + 3 an oxidized electron acceptor  (intracellular)
   Genes: MetaCyc_GHWV_1904_MONOMER or MetaCyc_GHWV_1905_MONOMER or MetaCyc_GHWV_1922_MONOMER or MetaCyc_GHWV_1923_MONOMER

260. MNXR58323_i, EC 1.14.19.-, 1.14.19.6
   2 H2O + linoleate + an oxidized electron acceptor ⇌ AH2 + oleate + dioxygen  (intracellular)
   Genes: MetaCyc_GHWV_169_MONOMER or MetaCyc_GHWV_550_MONOMER or MetaCyc_GHWV_1245_MONOMER or MetaCyc_GHWV_2758_MONOMER

261. donor:hydrogen-peroxide oxidoreductase, EC 1.11.1.16, 1.11.1.21, 1.11.1.7
   2 H2O + an oxidized electron acceptor ⇌ hydrogen peroxide + AH2  (intracellular)
   Genes: MetaCyc_GHWV_1116_MONOMER or MetaCyc_GHWV_1380_MONOMER or MetaCyc_GHWV_1682_MONOMER

262. MNXR63676_i
   AH2 + benzoylsuccinyl-CoA ⇌ 2-carboxymethyl-3-hydroxyphenylpropionyl-CoA + an oxidized electron acceptor  (intracellular)
   Genes: MetaCyc_GHWV_631_MONOMER or MetaCyc_GHWV_1622_MONOMER or MetaCyc_GHWV_2256_MONOMER

263. MNXR2010_i, EC 6.2.1.3
   diphosphate(3-) + AMP + oleoyl-CoA(4-) ⇌ CoA + ATP + oleate  (intracellular)
   Genes: MetaCyc_GHWV_225_MONOMER or MetaCyc_GHWV_334_MONOMER or MetaCyc_GHWV_2514_MONOMER